Cardiolipin Biosynthesis CL(13:0/i-16:0/24:0/24:0) (SMP0625404)

Organism: Rattus norvegicus
Category: Metabolite Pathway / Metabolic
Propagated by homology from SMP0198112

Summary
Cardiolipin (CL) is an important component of the inner mitochondrial membrane where it constitutes about 20% of the total lipid composition. It is essential for the optimal function of numerous enzymes that are involved in mitochondrial energy metabolism (Wikipedia). Cardiolipin biosynthesis occurs mainly in the mitochondria, but there also exists an alternative synthesis route for CDP-diacylglycerol that takes place in the endoplasmic reticulum. This second route may supplement this pathway. All membrane-localized enzymes are coloured dark green in the image. First, dihydroxyacetone phosphate (or glycerone phosphate) from glycolysis is used by the cytosolic enzyme glycerol-3-phosphate dehydrogenase [NAD(+)] to synthesize sn-glycerol 3-phosphate. Second, the mitochondrial outer membrane enzyme glycerol-3-phosphate acyltransferase esterifies an acyl-group to the sn-1 position of sn-glycerol 3-phosphate to form 1-acyl-sn-glycerol 3-phosphate (lysophosphatidic acid or LPA). Third, the enzyme 1-acyl-sn-glycerol-3-phosphate acyltransferase converts LPA into phosphatidic acid (PA or 1,2-diacyl-sn-glycerol 3-phosphate) by esterifying an acyl-group to the sn-2 position of the glycerol backbone. PA is then transferred to the inner mitochondrial membrane to continue cardiolipin synthesis. Fourth, magnesium-dependent phosphatidate cytidylyltransferase catalyzes the conversion of PA into CDP-diacylglycerol. Fifth, CDP-diacylglycerol--glycerol-3-phosphate 3-phosphatidyltransferase synthesizes phosphatidylglycerophosphate (PGP). Sixth, phosphatidylglycerophosphatase and protein-tyrosine phosphatase dephosphorylates PGP to form phosphatidylglycerol (PG). Last, cardiolipin synthase catalyzes the synthesis of cardiolipin by transferring a phosphatidyl group from a second CDP-diacylglycerol to PG. It requires a divalent metal cation cofactor.

References
PMID 15057822, PMID 22673903, PMID 15489334, PMID 15632090